One subsystem of Bacteroides ovatus SD CC 2a (cgj-tang/MAMBO_MCMC_run), a genome-scale metabolic model of Bacteroides xylanisolvens SD CC 2a: 4 reactions and 6 genes.
The model file names no subsystems; reactions are grouped by the subsystem or pathway that their identifiers have in BiGG, VMH, KEGG or MetaCyc, so a group may be only a fragment of its pathway.

- O-Acetyl-L-homoserine + Hydrogen sulfide → acetate + H+ + L-homocysteine in the cytosol. O-acetylhomoserine (thiol)-lyase (EC 2.5.1.49), encoded by 702444.3.peg.2879 [g88] or 702444.3.peg.3728 [g89].
- L-homoserine + Succinyl-CoA → CoA + O-Succinyl-L-homoserine in the cytosol. homoserine O-succinyltransferase (EC 2.3.1.46), encoded by 0000000.0.peg.2223 [g422].
- Hydrogen sulfide + O-Succinyl-L-homoserine → H+ + L-homocysteine + Succinate in the cytosol. O-succinylhomoserine lyase (H2S), irreversible (EC 4.2.99.9), encoded by 0000000.0.peg.2879 [g692] or 0000000.0.peg.3728 [g693].
- ATP + H2O + L-methionine → S-Adenosyl-L-methionine + phosphate + Diphosphate in the cytosol. methionine adenosyltransferase (EC 1.1.1.40), encoded by 0000000.0.peg.1291 [g510].

Genes: 702444.3.peg.2879, 702444.3.peg.3728, 0000000.0.peg.2223, 0000000.0.peg.1291, 0000000.0.peg.2879, 0000000.0.peg.3728

Subsystem: Methionine Metabolism